Tryptophan metabolism in Staphylococcus epidermidis NIHLM031
Subsystem of AGORA2 Staphylococcus epidermidis NIHLM031, a genome-scale metabolic model of Staphylococcus epidermidis NIHLM031, version 2.01. It holds 13 reactions and 21 genes.

reaction | equation | compartment | EC | gene rule | PMID
Acetyl Coenzyme A C-Acetyltransferase | 2 Acetyl-CoA ⇌ Acetoacetyl-CoA + CoA | cytosol | 2.3.1.9 | (HMPREF9980_RS04790 or HMPREF9980_RS02745) or (WP_002501263.1 or WP_002501481.1 or HMPREF9980_RS02745 or HMPREF9980_RS04790) | -
anthranilate synthase | chorismate + L-glutamine → anthranilate + L-glutamate + H+ + Pyruvate | cytosol | 4.1.3.27 | 979214.3.678_1.peg or 979214.3.679_2.peg | -
anthranilate phosphoribosyltransferase | anthranilate + 5-Phospho-alpha-D-ribose 1-diphosphate → Diphosphate + N-(5-Phospho-D-ribosyl)anthranilate | cytosol | 2.4.2.18 | 979214.3.680_5.peg | -
phosphoribosylanthranilate isomerase | N-(5-Phospho-D-ribosyl)anthranilate ⇌ 1-(2-Carboxyphenylamino)-1-deoxy-D-ribulose 5-phosphate | cytosol | 5.3.1.24 | 979214.3.682_6.peg | -
indole-3-glycerol-phosphate synthase | 1-(2-Carboxyphenylamino)-1-deoxy-D-ribulose 5-phosphate + H+ → C-(3-Indolyl)-glycerol 3-phosphate + CO2 + H2O | cytosol | 4.1.1.48 | 979214.3.681_9.peg | -
tryptophan synthase (indoleglycerol phosphate) | C-(3-Indolyl)-glycerol 3-phosphate + L-serine → Glyceraldehyde 3-phosphate + H2O + L-tryptophan | cytosol | 4.2.1.20 | 979214.3.683_11.peg or 979214.3.684_10.peg | -
(1S,2R)-1-C-(indol-3-yl)glycerol 3-phosphate | C-(3-Indolyl)-glycerol 3-phosphate ⇌ Glyceraldehyde 3-phosphate + Indole | cytosol | 4.2.1.20 | (HMPREF9980_RS08485 and HMPREF9980_RS08490) or HMPREF9980_RS10965 | -
tryptophan synthase (indole) | Indole + L-serine → H2O + L-tryptophan | cytosol | 4.2.1.122, 4.2.1.20 | (HMPREF9980_RS08490 and HMPREF9980_RS08485) or HMPREF9980_RS10965 | -
anthranilate synthase 2 | chorismate + Ammonium → anthranilate + H2O + H+ + Pyruvate | cytosol | 4.1.3.27 | HMPREF9980_RS08510 and HMPREF9980_RS08515 | -
5-(2-Formylethyl)-4,6-dihydroxypicolinate: NADP+ Oxidoreductase | 5-(beta-Formylethyl)-4,6-dihydroxypicolinate + H2O + NADP+ ⇌ 5-(beta-Carboxyethyl)-4,6-dihydroxypicolinate + 2 H+ + NADPH | cytosol | - | HMPREF9980_RS08395 or WP_002457472.1 | -
5-(2-Formylethyl)-4,6-dihydroxypicolinate: NAD+ Oxidoreductase | 5-(beta-Formylethyl)-4,6-dihydroxypicolinate + H2O + NAD+ ⇌ 5-(beta-Carboxyethyl)-4,6-dihydroxypicolinate + 2 H+ + NADH | cytosol | - | WP_002457472.1 or HMPREF9980_RS08395 | -
Catalase | 2 3-hydroxyanthranilate + 4 O2 → Cinnavalininate + 2 Hydrogen peroxide + 4 H+ + 2 superoxide | cytosol | 1.11.1.6 | HMPREF9980_RS08650 or WP_002457507.1 | -
Picolinic Acid Decarboxylase | cis,cis-2-amino-3-(3-oxoprop-1-enyl)but-2-enedioate + H+ → 2-aminomuconate 6-semialdehyde(1-) + CO2 | cytosol | 4.1.1.45 | WP_002500682.1 | -